# Cornified envelope formation - Yersinia pseudotuberculosis IP 32953 (serotype I)
KEGG pathway yps04382
Organism: Yersinia pseudotuberculosis IP 32953 (serotype I) (Prokaryotes > Bacteria > Enterobacteria > Yersinia)
The steps and any description are KEGG's general ones. This genome's genes are matched to them by orthology.
Class: Organismal Systems > Development and regeneration

[Genes]
* YPTB1976: putative glycosyl transferase [K00720; EC 2.4.1.80]
* hutH (YPTB3851): histidine ammonia-lyase [K01745; EC 4.3.1.3]
